One subsystem of 997873.77 (emmamglass/PATHGENN), a genome-scale metabolic model of Bacteroides caccae CL03T12C61: 6 reactions and 11 genes.
The model file names no subsystems; reactions are grouped by the subsystem or pathway that their identifiers have in BiGG, VMH, KEGG or MetaCyc, so a group may be only a fragment of its pathway.
Gene identifiers with a prefix, such as bcac:CGC64_16405, appear to be sequence matches in KEGG and can belong to other species.

1. Fructose-Bisphosphate Aldolase, Putative, EC 4.1.2.13
   Glycerone-phosphate + Glyceraldehyde3-phosphate <=> D-fructose-1,6-bisphosphate  (cytosol)
   Genes: bcac:CGC64_16405 or btho:Btheta7330_01634 or bcac:CGC64_16680

2. Phosphofructokinase, EC 2.7.1.11
   ATP + D-fructose-6-phosphate <=> D-fructose-1,6-bisphosphate + ADP + H+  (cytosol)
   Genes: btho:Btheta7330_01638 or bcac:CGC64_04325 or bcac:CGC64_18180

3. Fructose-1,6-Bisphosphatase, Putative / D-Fructose-1,6-Bisphosphate 1-Phosphohydrolase, Putative / Fbpase, Putative, EC 3.1.3.11
   H2O + D-fructose-1,6-bisphosphate <=> Phosphate + D-fructose-6-phosphate  (cytosol)
   Genes: bcac:CGC64_11290

4. 5,10-methylenetetrahydromethanopterin:glycine hydroxymethyltransferase, EC 2.1.2.-, 2.1.2.1
   H4MPT + L-Serine <=> 5,10-Methylenetetrahydromethanopterin + H2O + Glycine  (cytosol)
   Genes: bcac:CGC64_12700 or aji:C0Z10_10315

5. S-FORMYLGLUTATHIONE-HYDROLASE-RXN, EC 3.1.2.12
   S-Formylglutathione + H2O <=> GSH + Formate + H+  (cytosol)
   Genes: pgi:PG_0425

6. Formate dehydrogenase (NADP+), EC 1.17.1.10, 1.2.1.43
   NADP + Formate => NADPH + CO2  (cytosol)
   Genes: daf:Desaf_1699

Genes: btho:Btheta7330_01638, bcac:CGC64_04325, bcac:CGC64_18180, bcac:CGC64_11290, bcac:CGC64_16405, btho:Btheta7330_01634, bcac:CGC64_16680, daf:Desaf_1699, bcac:CGC64_12700, aji:C0Z10_10315, pgi:PG_0425

Subsystem: Methane metabolism